Pathway: Integrated stress response (ISR) signaling pathway - Rhizobium sp. ACO-34A
KEGG pathway rhia04156
Organism: Rhizobium sp. ACO-34A (Prokaryotes > Bacteria > Alphaproteobacteria > Rhizobium)
Derived from the reference map by orthology, which does not show that the pathway is active here.
Only part of this genome's gene assignments is listed here.
Class: Cellular Processes > Cell growth and death

[Genes]
  ACO34A_01220: molecular chaperone DnaK [K04043]
